Cell Envelope Biosynthesis, Cellulose Metabolism in an organism or community that the file does not name
Subsystem of YT_bin_42_pep (JianfengLiu1/Biohydrogen_GEMs_iMeta), a genome-scale metabolic model of an organism or community that the file does not name. It holds 3 reactions and 1 gene.
The model file names no subsystems; reactions are grouped by the subsystem or pathway that their identifiers have in BiGG, VMH, KEGG or MetaCyc, so a group may be only a fragment of its pathway.

1. Cellulose synthase  UDP forming (CELLS)
   H2O [cytosol] + 4 UDPglucose [cytosol] -> Cellulose (n=4 repeating units) [periplasm] + 4 H+ [cytosol] + 4 UDP [cytosol]

2. Endo 1 4 D glucanase cellolose (CELASEpp)
   Cellulose (n=4 repeating units) + H2O -> 2 Cellobiose  (periplasm)

3. Beta glucosidase  periplasmic (BGLApp)
   Cellobiose + H2O -> 2 D-Glucose  (periplasm)
   Genes: YT_bin_42_GM000381